One subsystem of Path2Models BMID000000140512, a genome-scale metabolic model of Natrialba magadii (strain ATCC 43099 / DSM 3394 / NCIMB 2190 / MS3): 14 reactions and 17 genes.
The model assigns no subsystems; reactions are grouped by the KEGG pathway of their KEGG reaction, so a group may be only a fragment of its pathway. Arrows are two-way because the pipeline did not curate directions.

1. CTP:riboflavin 5'-phosphotransferase, EC 2.7.1.161
   H(+) + CDP + flavin mononucleotide <-> riboflavin + CTP(3-)  (intracellular)
   Genes: NMAG_RS04490 or MetaCyc_GJAP_957_MONOMER
   KEGG R08574

2. 6,7-Dimethyl-8-(1-D-ribityl)lumazine:6,7-dimethyl-8-(1-D-ribityl)lumazine 2,3-butanediyltransferase, EC 2.5.1.9
   H(+) + riboflavin + 5-amino-6-(D-ribitylamino)uracil <-> H(+) + 2 6,7-dimethyl-8-(1-D-ribityl)lumazine  (intracellular)
   Genes: NMAG_RS06735 or MetaCyc_GJAP_1422_MONOMER
   KEGG R00066

3. 5-amino-6-(D-ribitylamino)uracil butanedionetransferase, EC 2.5.1.78, 2.5.1.9
   H(+) + 6,7-dimethyl-8-(1-D-ribityl)lumazine + 2 H2O + phosphate <-> H(+) + 1-deoxy-L-glycero-tetrulose 4-phosphate + 5-amino-6-(D-ribitylamino)uracil  (intracellular)
   Genes: ribH or MetaCyc_GJAP_3313_MONOMER
   KEGG R04457

4. R07280, EC 3.1.3.-
   5-amino-6-(D-ribitylamino)uracil + phosphate <-> 5-amino-6-(5-phospho-D-ribitylamino)uracil + H2O  (intracellular)
   KEGG R07280

5. 5-amino-6-(5-phosphoribitylamino)uracil:NADP+ 1'-oxidoreductase, EC 1.1.1.193
   H(+) + 5-amino-6-(5-phospho-D-ribosylamino)uracil + NADPH <-> 5-amino-6-(5-phospho-D-ribitylamino)uracil + NADP(+)  (intracellular)
   Genes: MetaCyc_GJAP_3125_MONOMER
   KEGG R03458

6. 2,5-diamino-6-(5-phospho-D-ribitylamino)pyrimidin-4(3H)-one:NADP+ 1'-oxidoreductase, EC 1.1.1.302
   H(+) + NADPH + 2,5-diamino-4-hydroxy-6-(5-phosphonatoribosylamino)pyrimidine(3-) <-> 2,5-diamino-6-(1-D-ribitylamino)pyrimidin-4(3H)-one 5'-phosphate + NADP(+)  (intracellular)
   Genes: NMAG_RS14845
   KEGG R09376

7. 2,5-diamino-6-(5-phospho-D-ribitylamino)pyrimidin-4(3H)-one:NAD+ 1'-oxidoreductase, EC 1.1.1.302
   H(+) + NADH(2-) + 2,5-diamino-4-hydroxy-6-(5-phosphonatoribosylamino)pyrimidine(3-) <-> 2,5-diamino-6-(1-D-ribitylamino)pyrimidin-4(3H)-one 5'-phosphate + NAD(+)  (intracellular)
   Genes: NMAG_RS14845
   KEGG R09375

8. FMNH2:NAD+ oxidoreductase, EC 1.5.1.-, 1.5.1.29, 1.5.1.39, 1.5.1.41, 1.5.1.42
   2 H(+) + NADH(2-) + flavin mononucleotide <-> FMNH2 + NAD(+)  (intracellular)
   Genes: MetaCyc_GJAP_1990_MONOMER or MetaCyc_GJAP_3578_MONOMER
   KEGG R05705

9. FMNH2:NADP+ oxidoreductase, EC 1.5.1.-, 1.5.1.29, 1.5.1.38, 1.5.1.39
   2 H(+) + flavin mononucleotide + NADPH <-> FMNH2 + NADP(+)  (intracellular)
   Genes: MetaCyc_GJAP_2009_MONOMER or MetaCyc_GJAP_1981_MONOMER
   KEGG R05706

10. D-ribulose 5-phosphate formate-lyase (L-3,4-dihydroxybutan-2-one 4-phosphate-forming), EC 4.1.99.12
   H(+) + 1-deoxy-L-glycero-tetrulose 4-phosphate + formate <-> D-ribulose 5-phosphate(2-)  (intracellular)
   Genes: ribB or MetaCyc_GJAP_958_MONOMER
   KEGG R07281

11. ATP:riboflavin 5'-phosphotransferase, EC 2.7.1.26
   H(+) + flavin mononucleotide + ADP <-> riboflavin + ATP  (intracellular)
   Genes: NMAG_RS04490
   KEGG R00549

12. GTP 8,9-hydrolase (phosphate-forming), EC 3.5.4.29
   3 H2O + GTP <-> 2 H(+) + 2-amino-5-formylamino-6-(1-D-ribosylamino)pyrimidin-4(3H)-one 5'-phosphate + 2 phosphate  (intracellular)
   Genes: NMAG_RS16105 or MetaCyc_GJAP_3381_MONOMER
   KEGG R07306

13. 2-amino-5-formylamino-6-(5-phospho-D-ribosylamino)pyrimidin-4(3H)-one amidohydrolase, EC 3.5.1.102
   H2O + 2-amino-5-formylamino-6-(1-D-ribosylamino)pyrimidin-4(3H)-one 5'-phosphate <-> H(+) + formate + 2,5-diamino-4-hydroxy-6-(5-phosphonatoribosylamino)pyrimidine(3-)  (intracellular)
   KEGG R09374

14. ATP:FMN adenylyltransferase, EC 2.7.7.2
   H(+) + ATP + flavin mononucleotide <-> diphosphate(3-) + FAD  (intracellular)
   Genes: MetaCyc_GJAP_634_MONOMER
   KEGG R00161

Genes: ribB, MetaCyc_GJAP_958_MONOMER, ribH, MetaCyc_GJAP_3313_MONOMER, NMAG_RS06735, MetaCyc_GJAP_1422_MONOMER, NMAG_RS04490, MetaCyc_GJAP_957_MONOMER, NMAG_RS14845, NMAG_RS16105, MetaCyc_GJAP_3381_MONOMER, MetaCyc_GJAP_3125_MONOMER, MetaCyc_GJAP_2009_MONOMER, MetaCyc_GJAP_1981_MONOMER, MetaCyc_GJAP_634_MONOMER, MetaCyc_GJAP_1990_MONOMER, MetaCyc_GJAP_3578_MONOMER

Subsystem: Riboflavin metabolism